Starch and sucrose metabolism in Listeria monocytogenes
Subsystem of 1639.993 (emmamglass/PATHGENN), a genome-scale metabolic model of Listeria monocytogenes. It holds 16 reactions and 29 genes.
The model file names no subsystems; reactions are grouped by the subsystem or pathway that their identifiers have in BiGG, VMH, KEGG or MetaCyc, so a group may be only a fragment of its pathway.
The model names genes by KEGG entries, such as dori:FH5T_18340. These are probably homologs, not this organism's own genes.

1. Sucrose:Phosphate Alpha-D-Glucosyltransferase (rxn00577_c), EC 2.4.1.7
   Sucrose + Phosphate ⇌ D-Fructose + Glucose-1-phosphate  (cytosol)
   Genes: dori:FH5T_18340

2. 1,4-alpha-D-Glucan:orthophosphate alpha-D-glucosyltransferase (rxn31426_c), EC 2.4.1.1
   Amylose + Glucose-1-phosphate ⇌ Starch + Phosphate  (cytosol)
   Genes: ruj:E5Z56_00270

3. Cellobiose:Phosphate Alpha-D-Glucosyltransferase (rxn15098_c), EC 2.4.1.20
   Glucose-1-phosphate + beta-D-Glucose → beta-Cellobiose + Phosphate  (cytosol)
   Genes: ial:IALB_1177

4. R06088 (rxn28256_c), EC 3.2.1.20, 3.2.1.26, 3.2.1.48
   H2O + Sucrose ⇌ FRUCTOSE + ALPHA-D-GLUCOSE  (cytosol)
   Genes: hba:Hbal_2466 or cay:CEA_G2898 or saca:FFV09_16835 or fln:FLA_4894 or lmt:LMRG_02748

5. maltose glucohydrolase (rxn32595_c), EC 3.2.1.20
   Maltose + H2O ⇌ 2 ALPHA-D-GLUCOSE  (cytosol)
   Genes: hba:Hbal_2466 or cay:CEA_G2898 or saca:FFV09_16835 or fln:FLA_4894 or lmt:LMRG_02748

6. Alpha,Alpha-Trehalose-6-Phosphate Phosphoglucohydrolase (rxn15073_c), EC 3.2.1.122
   Trehalose 6-phosphate + H2O ⇌ ALPHA-D-GLUCOSE + 6-O-phosphonato-alpha-D-glucopyranose  (cytosol)
   Genes: lmt:LMRG_02285 or lmt:LMRG_00703

7. Isomaltose 6-alpha-D-glucanohydrolase (rxn15233_c), EC 3.2.1.10
   Brachiose + H2O ⇌ beta-D-Glucose + ALPHA-D-GLUCOSE  (cytosol)
   Genes: lmn:LM5578_2834

8. Cellobiose Glucohydrolase (rxn33580_c), EC 3.2.1.21
   CELB + H2O ⇌ 2 beta-D-Glucose  (cytosol)
   Genes: now:GBF35_11770 or lmt:LMRG_02542 or lmt:LMRG_01916 or lmt:LMRG_00064 or noa:BKM31_32915

9. Maltose:phosphate 1-beta-D-glucosyltransferase (rxn15222_c), EC 2.4.1.8
   beta-D-Glucose 1-phosphate + ALPHA-D-GLUCOSE → Phosphate + Maltose  (cytosol)
   Genes: lmoc:LMOSLCC5850_2186

10. Protein-N(pai)-phosphohistidine:sugar N(pai)-phosphotransferase (rxn15449_c), EC 2.7.1.69
   Maltose + Protein N-pros-phosphohistidine ⇌ maltose-6-phosphate + Protein histidine  (cytosol)
   Genes: lmn:LM5578_1099

11. R06212 (rxn15604_c), EC 2.7.1.69
   Sucrose + Protein N-pros-phosphohistidine ⇌ 6-Phosphosucrose + Protein histidine  (cytosol)
   Genes: ceu:A7L45_02215 or rus:RBI_I00666 or cpat:CLPA_c29830 or rum:CK1_30570

12. rxn11965 (rxn11965_c), EC 2.7.1.69
   TRHL + Protein N-pros-phosphohistidine ⇌ Trehalose 6-phosphate + Protein histidine  (cytosol)
   Genes: lmn:LM5578_1099 or lmo:lmo1255

13. Hexokinase (rxn38344_c), EC 2.7.1.1, 2.7.1.4
   ATP + FRUCTOSE ⇌ ADP + H+ + 6-O-phosphonato-beta-D-fructofuranose  (cytosol)
   Genes: lmt:LMRG_02784

14. UDP glucuronic epimerase (rxn38824_c), EC 5.1.3.6
   UDPglucuronate ⇌ UDPgalacturonate  (cytosol)
   Genes: deo:CAY53_10930

15. D-Glucoside glucohydrolase (rxn06403_c), EC 3.2.1.21
   D-Glucoside + H2O ⇌ ROH + D-Glucose  (cytosol)
   Genes: now:GBF35_11770 or lmt:LMRG_02542 or lmt:LMRG_01916 or lmt:LMRG_00064 or noa:BKM31_32915

16. beta-D-Glucose 1-phosphate 1,6-phosphomutase (rxn01967_c), EC 5.4.2.6
   beta-D-Glucose 1-phosphate ⇌ beta-D-Glucose 6-phosphate  (cytosol)
   Genes: csh:Closa_0870 or agw:QT03_C0001G1306 or lmt:LMRG_01867 or rhoz:GXP67_35640

Genes: dori:FH5T_18340, hba:Hbal_2466, cay:CEA_G2898, saca:FFV09_16835, fln:FLA_4894, lmt:LMRG_02748, ceu:A7L45_02215, rus:RBI_I00666, cpat:CLPA_c29830, rum:CK1_30570, deo:CAY53_10930, ruj:E5Z56_00270, now:GBF35_11770, lmt:LMRG_02542, lmt:LMRG_01916, lmt:LMRG_00064, noa:BKM31_32915, lmt:LMRG_02285, lmt:LMRG_00703, ial:IALB_1177, lmn:LM5578_2834, csh:Closa_0870, agw:QT03_C0001G1306, lmt:LMRG_01867, rhoz:GXP67_35640, lmn:LM5578_1099, lmo:lmo1255, lmoc:LMOSLCC5850_2186, lmt:LMRG_02784